Lipoic acid metabolism - Streptococcus equi subsp. zooepidemicus ATCC 35246
KEGG pathway sezo00785
Organism: Streptococcus equi subsp. zooepidemicus ATCC 35246 (Prokaryotes > Bacteria > Bacilli > Streptococcus)
Genes are placed on KEGG's reference pathway by orthology. The organism may not use every step.
Class: Metabolism > Metabolism of cofactors and vitamins

## Pyruvate oxidation, pyruvate => acetyl-CoA (module M00307, complete in this genome)
1) Pyruvate + Thiamin diphosphate => 2-(alpha-Hydroxyethyl)thiamine diphosphate. Pyruvate + Thiamin diphosphate <=> 2-(alpha-Hydroxyethyl)thiamine diphosphate + CO2 (R00014, EC 1.2.4.1). Catalysed by pyruvate dehydrogenase E1 component subunit alpha: pdhA (SeseC_01579); pyruvate dehydrogenase E1 component subunit beta: pdhB (SeseC_01578).
2) 2-(alpha-Hydroxyethyl)thiamine diphosphate + Enzyme N6-(lipoyl)lysine <=> [Dihydrolipoyllysine-residue acetyltransferase] S-acetyldihydrolipoyllysine + Thiamin diphosphate (R03270, EC 1.2.4.1). Catalysed by pyruvate dehydrogenase E1 component subunit alpha: pdhA; pyruvate dehydrogenase E1 component subunit beta: pdhB.
3) [Dihydrolipoyllysine-residue acetyltransferase] S-acetyldihydrolipoyllysine => Acetyl-CoA + Enzyme N6-(dihydrolipoyl)lysine. Acetyl-CoA + Enzyme N6-(dihydrolipoyl)lysine <=> CoA + [Dihydrolipoyllysine-residue acetyltransferase] S-acetyldihydrolipoyllysine (R02569, EC 2.3.1.12). Catalysed by pyruvate dehydrogenase E2 component (dihydrolipoyllysine-residue acetyltransferase): aceF (SeseC_01577).
Alternative to steps 1-3: Pyruvate => Acetyl-CoA. Pyruvate + CoA + NAD+ <=> Acetyl-CoA + CO2 + NADH + H+ (R00209, EC 1.2.1.104). Catalysed by pyruvate dehydrogenase E1 component subunit alpha: pdhA; pyruvate dehydrogenase E1 component subunit beta: pdhB; dihydrolipoyl dehydrogenase: lpd (SeseC_01576); pyruvate dehydrogenase E2 component (dihydrolipoyllysine-residue acetyltransferase): aceF.
4) Enzyme N6-(dihydrolipoyl)lysine <=> Enzyme N6-(lipoyl)lysine. Enzyme N6-(dihydrolipoyl)lysine + NAD+ <=> Enzyme N6-(lipoyl)lysine + NADH + H+ (R07618, EC 1.8.1.4). Catalysed by dihydrolipoyl dehydrogenase: lpd.

## Further reactions
Dihydrolipoylprotein <=> Lipoylprotein. Dihydrolipoylprotein + NAD+ <=> Lipoylprotein + NADH + H+ (R03815, EC 1.8.1.4). Catalysed by dihydrolipoyl dehydrogenase: lpd.
(R)-Lipoate => Lipoyl-AMP. ATP + (R)-Lipoate <=> Diphosphate + Lipoyl-AMP (R07770, EC 6.3.1.20). Catalysed by lipoate---protein ligase: lplA (SeseC_01575).
Octanoic acid => [Lipoyl-carrier protein E2]-N6-octanoyl-L-lysine. ATP + Octanoic acid + Lipoyl-carrier protein E2 <=> [Lipoyl-carrier protein E2]-N6-octanoyl-L-lysine + AMP + Diphosphate (R12429, EC 6.3.1.20). Catalysed by lipoate---protein ligase: lplA.
(R)-Lipoate => Lipoylprotein. ATP + (R)-Lipoate + Glycine cleavage system H <=> Lipoylprotein + AMP + Diphosphate (R12433, EC 6.3.1.20). Catalysed by lipoate---protein ligase: lplA.
Dihydrolipoate => Dihydrolipoyl-AMP. ATP + Dihydrolipoate <=> Dihydrolipoyl-AMP + Diphosphate (R12434). Catalysed by lipoate---protein ligase: lplA.
(R)-Lipoate => Enzyme N6-(lipoyl)lysine. ATP + (R)-Lipoate + Lipoyl-carrier protein E2 <=> Enzyme N6-(lipoyl)lysine + AMP + Diphosphate (R12449, EC 6.3.1.20). Catalysed by lipoate---protein ligase: lplA.

## Modules complete in this genome
Pyruvate oxidation, pyruvate => acetyl-CoA (M00307)
